One subsystem of AGORA2 Streptococcus pneumoniae SPN1041, a genome-scale metabolic model of Streptococcus pneumoniae SPN1041, version 2.01: 11 reactions and 9 genes.

- ATP + NAD+ → ADP + H+ + NADP+ in the cytosol. NAD Kinase (EC 2.7.1.23), encoded by SPN1041_RS08850.
- dTTP + NAD+ → dTDP + H+ + NADP+ in the cytosol. NAD kinase (dTTP) (EC 2.7.1.23), encoded by SPN1041_RS08850.
- 2 H+ + 5-Phospho-alpha-D-ribose 1-diphosphate + quinolinate(2-) → CO2 + Nicotinate D-ribonucleotide + Diphosphate in the cytosol. Nicotinate-Nucleotide Diphosphorylase (Carboxylating) (EC 2.4.2.19), encoded by 869310.3.1532.peg.
- ATP + H+ + Nicotinate D-ribonucleotide → Deamino-NAD+ + Diphosphate in the cytosol. Nicotinate-Nucleotide Adenylyltransferase (EC 2.7.7.1, 2.7.7.18), encoded by 869310.3.671_4.peg.
- ATP + Deamino-NAD+ + Ammonium → AMP + H+ + NAD+ + Diphosphate in the cytosol. NAD synthase (nh3) (EC 6.3.1.5, 6.3.5.1), encoded by 869310.3.491.peg.
- 5,6-Dimethylbenzimidazole + Nicotinate D-ribonucleotide → N1-(5-Phospho-alpha-D-ribosyl)-5,6-dimethylbenzimidazole + H+ + Nicotinate in the cytosol. Nicotinate-nucleotide dimethylbenzimidazole phosphoribosyltransferase (EC 2.4.2.21), no gene assigned.
- H+ + Nicotinate + 5-Phospho-alpha-D-ribose 1-diphosphate → Nicotinate D-ribonucleotide + Diphosphate in the cytosol. NAPRTase (EC 2.4.2.11), encoded by SPN1041_RS02420.
- H+ + Nicotinate + alpha-D-Ribose 1-phosphate ⇌ Nicotinate D-ribonucleoside + phosphate in the cytosol. nucleotide phosphatase (EC 2.4.2.1), encoded by SPN1041_RS01070 or SPN1041_RS01090.
- Hydrogen peroxide + H+ + NADH → 2 H2O + NAD+ in the cytosol. NADH peroxidase, encoded by SPN1041_RS02180.
- phosphate + N-Ribosylnicotinamide ⇌ H+ + Nicotinamide + alpha-D-Ribose 1-phosphate in the cytosol. Purine-Nucleoside Phosphorylase (EC 2.4.2.-, 2.4.2.1), encoded by (SPN1041_RS01090 or SPN1041_RS01070) or SPN1041_RS01090.
- H2O + Nicotinamide → Nicotinate + Ammonium in the cytosol. nicotinamidase (EC 3.5.1.19), encoded by SPN1041_RS06445.

Genes: SPN1041_RS08850, 869310.3.491.peg, SPN1041_RS02420, SPN1041_RS06445, 869310.3.671_4.peg, 869310.3.1532.peg, SPN1041_RS01070, SPN1041_RS01090, SPN1041_RS02180

Subsystem: NAD metabolism